Monobactam biosynthesis in Yarrowia lipolytica
Subsystem of v4.1.2 (Halion1/dFBA-Y.lipo), a genome-scale metabolic model of Yarrowia lipolytica. It holds 3 reactions and 3 genes.

reaction | equation | compartment | EC | gene rule | PMID
y000215: aspartate kinase | ATP + L-aspartate -> 4-phospho-L-aspartate + ADP | cytoplasm | 2.7.2.4 | YALI0D11704g | 9315655
y000219: aspartate-semialdehyde dehydrogenase | 4-phospho-L-aspartate + H+ + NADPH -> L-aspartate 4-semialdehyde + NADP(+) + phosphate | cytoplasm | 1.2.1.11 | YALI0D13596g | 2570346
y001025: sulfate adenylyltransferase | ATP + H+ + sulphate -> 5'-adenylyl sulfate + diphosphate | cytoplasm | 2.7.7.4 | YALI0B08184g | 197388